Reactions with no subsystem in an organism or community that the file does not name
Subsystem of W289_S348.asm1 (Gibbons-Lab/2023_cdiff_venturelli), a genome-scale metabolic model of an organism or community that the file does not name. It holds 5 reactions and 2 genes.

reaction | equation | compartment | EC | gene rule | PMID
Acetyl diaminopimelate deacetylase | N6 Acetyl LL 2 6 diaminoheptanedioate + H2O + H+ => LL-2,6-Diaminoheptanedioate + Acetate | cytosol | - | W289_S348_k141_18_46 | -
DCTP deaminase | CTP + H2O => Ammonia + UTP | cytosol | - | - | -
Biomass reaction | 0.000223 10-Formyltetrahydrofolate + 0.513689 L-Alanine + 0.000223 S-Adenosyl-L-methionine + 0.295792 L-Arginine + 0.241055 L-Asparagine + 0.241055 L-Aspartate + 54.1248 ATP + 0.005205 Calcium + 0.005205 Chloride + 0.000576 CoA + 0.0001 Co2+ + 0.133508 CTP + 0.000709 Copper + 0.09158 L-Cysteine + 0.026166 DATP + 0.027017 DCTP + 0.027017 DGTP + 0.026166 DTTP + 0.000223 FAD + 0.006715 Fe2+ + 0.007808 Iron (Fe3+) + 0.26316 L-Glutamine + 0.26316 L-Glutamate + 0.612638 Glycine + 0.215096 GTP + 48.6015 H2O + 0.094738 L-Histidine + 0.290529 L-Isoleucine + 0.195193 Potassium + 0.450531 L-Leucine + 0.343161 L-Lysine + 0.153686 L-Methionine + 0.008675 Magnesium + 0.000223 5,10-Methylenetetrahydrofolate + 0.000691 Manganese + 0.0001 Menaquinol 8 + 0.001831 NAD+ + 0.000447 NADP+ + 0.185265 L-Phenylalanine + 0.221055 L-Proline + 0.000223 Pyridoxal 5'-phosphate + 0.000223 Riboflavin C17H20N4O6 + 0.215792 L-Serine + 0.004338 Sulfate + 0.000223 5,6,7,8-Tetrahydrofolate + 0.000223 Thiamine diphosphate + 0.253687 L-Threonine + 0.056843 L-Tryptophan + 0.137896 L-Tyrosine + 0.1 Undecaprenyl-diphospho-N-acetylmuramoyl-(N-acetylglucosamine)-L-ala-D-glu-meso-2,6-diaminopimeloyl-D-ala-D-ala + 0.144104 UTP + 0.423162 L-Valine + 0.000341 Zinc => 53.95 ADP + 53.95 H+ + 53.9457 Phosphate + 0.773903 Diphosphate | cytosol | - | - | -
NADH oxidase | H+ + NADH + O2 => Hydrogen peroxide + NAD+ | cytosol | 1.6.3.1, 1.6.3.3 | W289_S348_k141_11_171 | -
Ferredoxin-Nitrite Reductase | 6 Reduced ferredoxin + 7 H+ + Nitrite => 6 Oxidized ferredoxin + 2 H2O + Ammonia | cytosol | - | - | -